tarmodelspmobe2 (hongzhonglu/AlphaGEM), a genome-scale metabolic model of an organism or community that the file does not name: subsystems with one or two reactions

Transport [e, ce]
- zymosterol [extracellular space] <-> zymosterol [ce]. zymosterol transport, encoded by Q9C0Y5 or P41820. PMID 12077145.

Ascospore biosynthesis
- H+ + NADPH + trans-2,trans-4-dodecadienoyl-CoA -> NADP(+) + trans-dodec-3-enoyl-CoA in the compartment p. 2,4-dienoyl-CoA reductase (trans-2,trans-4-dodecadienoyl-CoA) (EC 1.3.1.34), encoded by Q9URX0 or O74470 or Q9Y6Z9 or O74628 or Q10216. PMID 12697341.
- H+ + NADPH + trans-2,trans-4-tetradecadienoyl-CoA -> NADP(+) + trans-tetradec-3-enoyl-CoA in the compartment p. 2,4-dienoyl-CoA reductase (trans-2,trans-4-tetradecadienoyl-CoA) (EC 1.3.1.34), encoded by Q9URX0 or O74470 or Q9Y6Z9 or O74628 or Q10216. PMID 12697341.

Superoxide metabolism
- 2 H+ + 2 superoxide -> hydrogen peroxide + oxygen in the mitochondrion. superoxide:superoxide oxidoreductase (EC 1.15.1.1), encoded by Q9UQX0. added after new annotation (PR #142) | rxnDirection curated (PR #227)
- 2 H+ + 2 superoxide -> hydrogen peroxide + oxygen in the cytosol. superoxide:superoxide oxidoreductase (EC 1.15.1.1), encoded by P28758. added after new annotation (PR #142) | rxnDirection curated (PR #227)

Transport [m, v]
- Zn(2+) [mitochondrion] <-> Zn(2+) [vacuole]. Zinc transporter YKE4, encoded by O13918. added after new annotation (PR #142)

Other
- NADP(+) + (S)-benzoin <-> H+ + NADPH + benzil in the cytosol. Benzil reductase ((S)-benzoin forming) IRC24 (EC 1.1.1.320) (Increased recombination centers protein 24), encoded by Q9Y6Z9 or O14351. added after new annotation (PR #142)
- H2O + Benzamide <-> ammonium + Benzoate in the cytosol. Acylamide aminohydrolase (EC 3.5.1.4), encoded by Q8TFF9 or O59805. added after new annotation (PR #142)

Threonylcarbamoyladenosine metabolism
- ATP + bicarbonate + L-threonine -> diphosphate + H2O + L-Threonylcarbamoyladenylate in the cytosol. ATP:L-threonyl,bicarbonate adenylyltransferase (EC 2.7.7.87), encoded by O94530. added after new annotation (PR #142)

Peptidyl-diphthamide biosynthetic process
- ammonium + ATP + Peptide diphthine -> AMP + diphosphate + H+ + Peptide diphthamide in the cytosol. diphthine:ammonia ligase (AMP-forming) (EC 6.3.1.14), encoded by Q9USQ7. added after new annotation (PR #142)

DNA repair
- H2O + 8-oxo-dGTP -> diphosphate + H+ + 8-oxo-dGMP in the compartment p. 8-oxo-dGTP diphosphohydrolase (EC 3.6.1.55), encoded by O13717. added after new annotation (PR #142) | model.S(608,3642) curated (PR #222) | rxnDirection curated (PR #227)

Ascorbate and aldarate metabolism
- 2 H2O + NAD + D-Glucuronolactone -> 3 H+ + NADH + D-Glucarate in the cytosol. D-Glucuronolactone:NAD+ oxidoreductase (EC 1.2.1.3), encoded by Q9P7K9. added after new annotation (PR #142) | rxnDirection curated (PR #227)
- H2O + NAD + 4-Trimethylammoniobutanal <-> 2 H+ + NADH + 4-Trimethylammoniobutanoate in the cytosol. 4-Trimethylammoniobutanal:NAD+ 1-oxidoreductase; 4-Trimethylammoniobutanal:NAD+ oxidoreductase (EC 1.2.1.3), encoded by Q9P7K9. added after new annotation (PR #142) | model.S(601,3658) curated (PR #222)

Insect hormone biosynthesis
- H2O + NAD + 2-trans,6-trans-Farnesal <-> 2 H+ + NADH + Farnesoic acid in the cytosol. farnesal:NAD+ oxidoreductase (EC 1.2.1.3), encoded by Q9P7K9. added after new annotation (PR #142) | model.S(601,3668) curated (PR #222)

Taurine and hypotaurine metabolism
- H2O + cysteamine S-phosphate -> phosphate + cysteamine in the cytosol. alkaline phosphatase (EC 3.1.3.-), no gene assigned. added after the Biolog update (PR #149); rhea:37251;cysteamine S-phosphate_P Source
- oxygen + cysteamine -> H+ + hypotaurine in the cytosol. Cysteamine:oxygen oxidoreductase (EC 1.13.11.19), no gene assigned. added after the Biolog update (PR #149); rhea:14409;cysteamine S-phosphate_P Source